Cardiolipin Biosynthesis CL(i-14:0/a-13:0/i-20:0/a-21:0) (SMP0061087, PW062038)

Organism: Homo sapiens
Category: Disease

Description:
Cardiolipin (CL) is an important component of the inner mitochondrial membrane where it constitutes about 20% of the total lipid composition. It is essential for the optimal function of numerous enzymes that are involved in mitochondrial energy metabolism. (Wikipedia) Cardiolipin biosynthesis occurs mainly in the mitochondria, but there also exists an alternative synthesis route for CDP-diacylglycerol that takes place in the endoplasmic reticulum. This second route may supplement this pathway. All membrane-localized enzymes are coloured dark green in the image. First, dihydroxyacetone phosphate (or glycerone phosphate) from glycolysis is used by the cytosolic enzyme glycerol-3-phosphate dehydrogenase [NAD(+)] to synthesize sn-glycerol 3-phosphate. Second, the mitochondrial outer membrane enzyme glycerol-3-phosphate acyltransferase esterifies an acyl-group to the sn-1 position of sn-glycerol 3-phosphate to form 1-acyl-sn-glycerol 3-phosphate (lysophosphatidic acid or LPA). Third, the enzyme 1-acyl-sn-glycerol-3-phosphate acyltransferase converts LPA into phosphatidic acid (PA or 1,2-diacyl-sn-glycerol 3-phosphate) by esterifying an acyl-group to the sn-2 position of the glycerol backbone. PA is then transferred to the inner mitochondrial membrane to continue cardiolipin synthesis. Fourth, magnesium-dependent phosphatidate cytidylyltransferase catalyzes the conversion of PA into CDP-diacylglycerol. Fifth, CDP-diacylglycerol--glycerol-3-phosphate 3-phosphatidyltransferase synthesizes phosphatidylglycerophosphate (PGP). Sixth, phosphatidylglycerophosphatase and protein-tyrosine phosphatase dephosphorylates PGP to form phosphatidylglycerol (PG). Last, cardiolipin synthase catalyzes the synthesis of cardiolipin by transferring a phosphatidyl group from a second CDP-diacylglycerol to PG. It requires a divalent metal cation cofactor. Newly synthesized cardiolipins undergo remodeling, a process carried out by the enzyme tafazzin. A mutated tafazzin gene disrupts this post-synthetic remodeling and causes Barth syndrome (BTHS), an X-linked human disease (PMID: 16973164). BTHS patients seem to lack acyl specificity and consequently, many potential cardiolipin species can exist (PMID: 16226238).

Proteins:
Phosphatidate cytidylyltransferase 2 (CDS2, O95674); Cardiolipin synthase (CRLS1, Q9UJA2); CDP-diacylglycerol--glycerol-3-phosphate 3-phosphatidyltransferase, mitochondrial (PGS1, Q32NB8); Glycerol-3-phosphate acyltransferase 1, mitochondrial (GPAM, Q9HCL2); Glycerol-3-phosphate dehydrogenase [NAD(+)], cytoplasmic (GPD1, P21695); Phosphatidylglycerophosphatase and protein-tyrosine phosphatase 1 (PTPMT1, Q8WUK0); 1-acyl-sn-glycerol-3-phosphate acyltransferase epsilon (AGPAT5, Q9NUQ2)

Metabolites:
Anteisotridecanoyl-CoA; CDP-DG(i-14:0/a-13:0); CDP-DG(i-20:0/a-21:0); CL(i-14:0/a-13:0/i-20:0/a-21:0); Coenzyme A; Cytidine monophosphate; Cytidine triphosphate; Dihydroxyacetone phosphate; Glycerol 3-phosphate; Hydrogen Ion; Isotetradecanoyl-CoA; LPA(i-14:0/0:0); NAD; NADH; PA(i-14:0/a-13:0); PG(i-14:0/a-13:0); PGP(i-14:0/a-13:0); Phosphate; Pyrophosphate; Water

Reactions and transport:
1. NADH + Dihydroxyacetone phosphate + Hydrogen Ion => NAD + Glycerol 3-phosphate; catalysed by Glycerol-3-phosphate dehydrogenase [NAD(+)], cytoplasmic (GPD1)
2. Isotetradecanoyl-CoA + Glycerol 3-phosphate => Coenzyme A + LPA(i-14:0/0:0); catalysed by Glycerol-3-phosphate acyltransferase 1, mitochondrial (GPAM)
3. LPA(i-14:0/0:0) + Anteisotridecanoyl-CoA => Coenzyme A + PA(i-14:0/a-13:0); catalysed by 1-acyl-sn-glycerol-3-phosphate acyltransferase epsilon (AGPAT5)
4. Cytidine triphosphate + PA(i-14:0/a-13:0) => CDP-DG(i-14:0/a-13:0) + Pyrophosphate; catalysed by Phosphatidate cytidylyltransferase 2 (CDS2); EC 2.7.7.41
5. CDP-DG(i-14:0/a-13:0) + Glycerol 3-phosphate => Cytidine monophosphate + PGP(i-14:0/a-13:0); catalysed by CDP-diacylglycerol--glycerol-3-phosphate 3-phosphatidyltransferase, mitochondrial (PGS1); EC 2.7.8.5
6. Water + PGP(i-14:0/a-13:0) => PG(i-14:0/a-13:0) + Phosphate; catalysed by Phosphatidylglycerophosphatase and protein-tyrosine phosphatase 1 (PTPMT1)
7. CDP-DG(i-20:0/a-21:0) + PG(i-14:0/a-13:0) => Cytidine monophosphate + CL(i-14:0/a-13:0/i-20:0/a-21:0); catalysed by Cardiolipin synthase (CRLS1)

Linked pathways:
Glycolysis via Dihydroxyacetone phosphate

References:
PMID 16678169, PMID 21173190, PMID 22409430, PMID 18238778, PMID 16460752, PMID 24549054, PMID 7772607, PMID 14702039, PMID 17974005